Lipopolysaccharide Biosynthesis / Recycling in Escherichia coli (genome 562.16328)
Subsystem of BiGGr 562_16328, a genome-scale metabolic model of Escherichia coli (genome 562.16328). It holds 72 reactions and 46 genes.
The model file names no subsystems; reactions are grouped by the subsystem or pathway that their identifiers have in BiGG, VMH, KEGG or MetaCyc, so a group may be only a fragment of its pathway.

1. sedoheptulose 7-phosphate isomerase (S7PI), EC 5.3.1.28
   sedoheptulose 7-phosphate(2-) => D-glycero-D-manno-heptose 7-phosphate(2-)  (cytosol)
   Genes: HMEHKHHG_04404

2. D-glycero-D-manno-heptose 7-phosphate kinase (GMHEPK)
   ATP(4-) + D-glycero-D-manno-heptose 7-phosphate(2-) => ADP(3-) + D-glycero-beta-D-manno-heptose 1,7-bisphosphate(4-) + hydron  (cytosol)
   Genes: HMEHKHHG_00879

3. D-glycero-D-manno-heptose 1,7-bisphosphate phosphatase (GMHEPPA)
   D-glycero-beta-D-manno-heptose 1,7-bisphosphate(4-) + H2O => D-glycero-beta-D-manno-heptose 1-phosphate(2-) + phosphate  (cytosol)
   Genes: HMEHKHHG_04506
   Rhea 28518

4. D-glycero-D-manno-hepose 1-phosphate adenyltransferase (GMHEPAT), EC 2.7.7.70
   ATP(4-) + D-glycero-beta-D-manno-heptose 1-phosphate(2-) + hydron => ADP-D-glycero-beta-D-manno-heptose(2-) + diphosphate(3-)  (cytosol)
   Genes: HMEHKHHG_00879
   Rhea 27465

5. ADP-D-glycero-D-manno-heptose epimerase (AGMHE), EC 5.1.3.20
   ADP-D-glycero-beta-D-manno-heptose(2-) => ADP-L-glycero-beta-D-manno-heptose(2-)  (cytosol)
   Genes: HMEHKHHG_05372
   Rhea 17577

6. heptosyltransferase I (LPS core synthesis) (HEPT1), EC 2.4
   ADP-L-glycero-beta-D-manno-heptose(2-) + (Kdo)2-lipid A(6-) (E. coli) => ADP(3-) + hydron + heptosyl-(KDO)2-lipid A(6-)  (cytosol)
   Genes: HMEHKHHG_05374
   Rhea 28402

7. Heptosyltransferase II (LPS core synthesis) (__Ecoli_panGEMs__HEPT2)
   ADP-L-glycero-beta-D-manno-heptose(2-) + heptosyl-(KDO)2-lipid A(6-) => Heptosyl-heptosyl-kdo2-lipidA + ADP(3-) + hydron  (cytosol)
   Genes: HMEHKHHG_05373

8. LPS heptose kinase I (LPS core synthesis) (__Ecoli_panGEMs__HEPK1)
   Heptosyl-heptosyl-kdo2-lipidA + ATP(4-) => Phospho-heptosyl-heptosyl-kdo2-lipidA + ADP(3-) + hydron  (cytosol)
   Genes: HMEHKHHG_05380

9. Heptosyltransferase III (LPS core synthesis) (__Ecoli_panGEMs__HEPT3)
   Phospho-heptosyl-heptosyl-kdo2-lipidA + ADP-L-glycero-beta-D-manno-heptose(2-) => Heptosyl-phospho-heptosyl-heptosyl-kdo2-lipidA + ADP(3-) + hydron  (cytosol)
   Genes: HMEHKHHG_05382

10. LPS heptose kinase II (LPS core synthesis) (__Ecoli_panGEMs__HEPK2)
   Heptosyl-phospho-heptosyl-heptosyl-kdo2-lipidA + ATP(4-) => Phospho-heptosyl-phospho-heptosyl-heptosyl-kdo2-lipidA + ADP(3-) + hydron  (cytosol)
   Genes: GAP

11. 3-deoxy-D-manno-octulosonic acid transferase III (LPS core biosynthesis) (__Ecoli_panGEMs__MOAT3C)
   Phospho-heptosyl-phospho-heptosyl-heptosyl-kdo2-lipidA + CMP-3-deoxy-beta-D-manno-octulosonate(2-) => Kdo-phospho-heptosyl-phospho-heptosyl-heptosyl-kdo2-lipidA + cytidine 5'-monophosphate(2-) + hydron  (cytosol)
   Genes: GAP

12. Rhamnosyltransferase I (LPS core biosynthesis) (__Ecoli_panGEMs__RHAT1)
   Kdo-phospho-heptosyl-phospho-heptosyl-heptosyl-kdo2-lipidA + dTDP-6-deoxy-beta-L-mannose(2-) => Inner core oligosaccharide lipid A (E coli) + dTDP(3-) + hydron  (cytosol)
   Genes: GAP

13. Glucosyltransferase I (LPS core synthesis) (__Ecoli_panGEMs__GLCTR1)
   Inner core oligosaccharide lipid A (E coli) + UDP-alpha-D-glucose(2-) => Glucosyl-inner core oligosaccharide lipid A + hydron + UDP(3-)  (cytosol)
   Genes: HMEHKHHG_05381

14. Galactosyltransferase I (LPS core synthesis) (__Ecoli_panGEMs__GALT1)
   Glucosyl-inner core oligosaccharide lipid A + UDP-alpha-D-glucose(2-) => Galactosyl-glucosyl-inner core oligosaccharide lipid A + hydron + UDP(3-)  (cytosol)
   Genes: GAP

15. Glucosyltransferase II (LPS core synthesis) (__Ecoli_panGEMs__GLCTR2)
   Galactosyl-glucosyl-inner core oligosaccharide lipid A + UDP-alpha-D-glucose(2-) => Glucosyl-galactosyl-glucosyl-inner core oligosaccharide lipid A + hydron + UDP(3-)  (cytosol)
   Genes: GAP

16. Glucosyltransferase III (LPS core synthesis) (__Ecoli_panGEMs__GLCTR3)
   Glucosyl-galactosyl-glucosyl-inner core oligosaccharide lipid A + UDP-alpha-D-glucose(2-) => Glucosyl-glucosyl-galactosyl-glucosyl-inner core oligosaccharide lipid A + hydron + UDP(3-)  (cytosol)
   Genes: GAP

17. Heptosyltransferase IV (LPS core synthesis) (__Ecoli_panGEMs__HEPT4)
   Glucosyl-glucosyl-galactosyl-glucosyl-inner core oligosaccharide lipid A + ADP-L-glycero-beta-D-manno-heptose(2-) => Core oligosaccharide lipid A + ADP(3-) + hydron  (cytosol)
   Genes: GAP

18. Core oligosaccharide lipid A transport via ABC system (periplasm) (__Ecoli_panGEMs__COLIPAabcpp)
   Core oligosaccharide lipid A [cytosol] + ATP(4-) [cytosol] + H2O [cytosol] => Core oligosaccharide lipid A [periplasm] + ADP(3-) [cytosol] + hydron [cytosol] + phosphate [cytosol]
   Genes: HMEHKHHG_03648

19. 4-amino-4-deoxy-L-arabinotransferase (LPS lipid A modification, periplasmic face of membrane)) (__Ecoli_panGEMs__LA4NTpp)
   Core oligosaccharide lipid A + Undecaprenyl phosphate-4-amino-4-deoxy-L-arabinose => 4-Amino-4-deoxy-L-arabinose modified core oligosaccharide lipid A + ditrans,polycis-undecaprenyl phosphate(2-)  (periplasm)
   Genes: HMEHKHHG_01841

20. Arabinose modified core oligosaccharide lipid A transport via ABC system (periplasm to extracellular) (__Ecoli_panGEMs__ACOLIPAabctex)
   4-Amino-4-deoxy-L-arabinose modified core oligosaccharide lipid A [periplasm] + ATP(4-) [cytosol] + H2O [cytosol] => 4-Amino-4-deoxy-L-arabinose modified core oligosaccharide lipid A [extracellular space] + ADP(3-) [cytosol] + hydron [cytosol] + phosphate [cytosol]
   Genes: HMEHKHHG_04885 and HMEHKHHG_04886 and HMEHKHHG_00658 and HMEHKHHG_00656 and HMEHKHHG_00657 and HMEHKHHG_04651 and HMEHKHHG_03983

21. undecaprenyl phosphate transport (cytoplasm to periplasm) (UDCPPtppi)
   ditrans,polycis-undecaprenyl phosphate(2-) [periplasm] => ditrans,polycis-undecaprenyl phosphate(2-) [cytosol]

22. Undecaprenyl phosphate-L-Ara4FN transferase (__Ecoli_panGEMs__UPLA4FNT)
   ditrans,polycis-undecaprenyl phosphate(2-) + UDP-4-deoxy-4-formamido-beta-L-arabinopyranose(2-) => Undecaprenyl phosphate-4-amino-4-formyl-L-arabinose + UDP(3-)  (cytosol)
   Genes: HMEHKHHG_01844

23. Undecaprenyl phosphate-L-Ara4FN formylase (__Ecoli_panGEMs__UPLA4FNF)
   Undecaprenyl phosphate-4-amino-4-formyl-L-arabinose + H2O => Undecaprenyl phosphate-4-amino-4-deoxy-L-arabinose + formate  (cytosol)
   Genes: HMEHKHHG_01842

24. Transport (cytoplasm to periplasm) (__Ecoli_panGEMs__ULA4Ntppi)
   Undecaprenyl phosphate-4-amino-4-deoxy-L-arabinose [cytosol] => Undecaprenyl phosphate-4-amino-4-deoxy-L-arabinose [periplasm]
   Genes: HMEHKHHG_01839 and HMEHKHHG_01840

25. Lipid A core kinase (periplasm) (__Ecoli_panGEMs__COLIPAKpp)
   Core oligosaccharide lipid A + ditrans,polycis-undecaprenyl diphosphate(3-) => Core oligosaccharide lipid A diphosphate + ditrans,polycis-undecaprenyl phosphate(2-)  (periplasm)
   Genes: HMEHKHHG_01918

26. Core oligosaccharide lipid A diphosphate transport via ABC system (periplasm to extracellular) (__Ecoli_panGEMs__COLIPAPabctex)
   Core oligosaccharide lipid A diphosphate [periplasm] + ATP(4-) [cytosol] + H2O [cytosol] => Core oligosaccharide lipid A diphosphate [extracellular space] + ADP(3-) [cytosol] + hydron [cytosol] + phosphate [cytosol]
   Genes: HMEHKHHG_04885 and HMEHKHHG_04886 and HMEHKHHG_00658 and HMEHKHHG_00656 and HMEHKHHG_00657 and HMEHKHHG_04651 and HMEHKHHG_03983

27. Core oligosaccharide lipid A transport via ABC system (periplasm to extracellular) (__Ecoli_panGEMs__COLIPAabctex)
   Core oligosaccharide lipid A [periplasm] + ATP(4-) [cytosol] + H2O [cytosol] => Core oligosaccharide lipid A [extracellular space] + ADP(3-) [cytosol] + hydron [cytosol] + phosphate [cytosol]
   Genes: HMEHKHHG_03983 and HMEHKHHG_00657 and HMEHKHHG_04885 and HMEHKHHG_00656 and HMEHKHHG_00658 and HMEHKHHG_04651 and HMEHKHHG_04886

28. Core oligosaccharide lipid A:hexadecanoate transferase (n-C16:0) (extracellular membrane) (__Ecoli_panGEMs__LIPAHT2ex)
   Core oligosaccharide lipid A + hydron + hexadecanoate => Hepta-acylated core oligosaccharide lipid A (E. coli) + H2O  (extracellular space)
   Genes: HMEHKHHG_04001

29. O16 anitgen (x4) ligase (periplasm) (__Ecoli_panGEMs__O16A4Lpp)
   Core oligosaccharide lipid A + (O16 antigen)x4 undecaprenyl diphosphate => (O16 antigen)x4 core oligosaccharide lipid A + hydron + ditrans,polycis-undecaprenyl diphosphate(3-)  (periplasm)
   Genes: GAP

30. O16 antigen (x4) core oligosaccharide lipid A transport via ABC system (periplasm to extracellular) (__Ecoli_panGEMs__O16A4COLIPAabctex)
   (O16 antigen)x4 core oligosaccharide lipid A [periplasm] + ATP(4-) [cytosol] + H2O [cytosol] => (O16 antigen)x4 core oligosaccharide lipid A [extracellular space] + ADP(3-) [cytosol] + hydron [cytosol] + phosphate [cytosol]
   Genes: HMEHKHHG_04885 and HMEHKHHG_04886 and HMEHKHHG_00658 and HMEHKHHG_00656 and HMEHKHHG_00657 and HMEHKHHG_04651 and HMEHKHHG_03983

31. Enterobacterial common antigen (x4) O-antigen ligase (periplasm) (__Ecoli_panGEMs__ECA4OALpp)
   Core oligosaccharide lipid A + (enterobacterial common antigen)x4 undecaprenyl-diphosphate => (enterobacterial common antigen)x4 core oligosaccharide lipid A + hydron + ditrans,polycis-undecaprenyl diphosphate(3-)  (periplasm)
   Genes: GAP

32. Enterobacterial common antigen (x4) core oligosaccharide lipid A transport via ABC system (periplasm to extracellular) (__Ecoli_panGEMs__ECA4COLIPAabctex)
   (enterobacterial common antigen)x4 core oligosaccharide lipid A [periplasm] + ATP(4-) [cytosol] + H2O [cytosol] => (enterobacterial common antigen)x4 core oligosaccharide lipid A [extracellular space] + ADP(3-) [cytosol] + hydron [cytosol] + phosphate [cytosol]
   Genes: HMEHKHHG_04885 and HMEHKHHG_04886 and HMEHKHHG_00658 and HMEHKHHG_00656 and HMEHKHHG_00657 and HMEHKHHG_04651 and HMEHKHHG_03983

33. 3-deoxy -D-manno-octulosonic -acid 8-phosphate synthase (KDOPS), EC 2.5.1.55
   aldehydo-D-arabinose 5-phosphate(2-) + H2O + phosphonatoenolpyruvate => 3-deoxy-alpha-D-manno-2-octulosonate-8-phosphate(3-) + phosphate  (cytosol)
   Genes: HMEHKHHG_03172
   Rhea 14053

34. 3-deoxy-manno-octulosonate-8-phosphatase (KDOPP), EC 3.1.3.45
   H2O + 3-deoxy-alpha-D-manno-2-octulosonate-8-phosphate(3-) => 3-deoxy-alpha-D-manno-oct-2-ulosonate + phosphate  (cytosol)
   Genes: HMEHKHHG_00659
   Rhea 11500

35. 3-deoxy-manno-octulosonate cytidylyltransferase (KDOCT2), EC 2.7.7.38
   CTP(4-) + 3-deoxy-alpha-D-manno-oct-2-ulosonate => CMP-3-deoxy-beta-D-manno-octulosonate(2-) + diphosphate(3-)  (cytosol)
   Genes: HMEHKHHG_03644
   Rhea 23448

36. 3-deoxy-D-manno-octulosonic acid transferase (MOAT), EC 2.4.99.12
   CMP-3-deoxy-beta-D-manno-octulosonate(2-) + lipid IVA(4-) => cytidine 5'-monophosphate(2-) + hydron + (KDO)-lipid IVA(5-)  (cytosol)
   Genes: HMEHKHHG_00001
   Rhea 28066

37. 3-deoxy-D-manno-octulosonic acid transferase (MOAT2), EC 2.4.99.13
   CMP-3-deoxy-beta-D-manno-octulosonate(2-) + (KDO)-lipid IVA(5-) => cytidine 5'-monophosphate(2-) + hydron + (KDO)2-lipid IVA(6-)  (cytosol)
   Genes: HMEHKHHG_00001
   Rhea 28062

38. Endotoxin Synthesis (lauroyl transferase) (__Ecoli_panGEMs__EDTXS1)
   Dodecanoyl-ACP (n-C12:0ACP) + (KDO)2-lipid IVA(6-) => Acyl carrier protein + KDO(2)-lipid IV(A) with laurate  (cytosol)
   Genes: HMEHKHHG_03376

39. UDP-N-acetylglucosamine acyltransferase (__Ecoli_panGEMs__UAGAAT)
   (R)-3-Hydroxytetradecanoyl-[acyl-carrier protein] + UDP-N-acetyl-alpha-D-glucosamine(2-) <=> Acyl carrier protein + UDP-3-O-[(3R)-3-hydroxytetradecanoyl]-N-acetylglucosamine(2-)  (cytosol)
   Genes: HMEHKHHG_03337 and HMEHKHHG_04527

40. UDP-3-O-acetylglucosamine deacetylase (UHGADA), EC 3.5.1.108
   H2O + UDP-3-O-[(3R)-3-hydroxytetradecanoyl]-N-acetylglucosamine(2-) => acetate + UDP-3-O-[(3R)-3-hydroxytetradecanoyl]-alpha-D-glucosamine(1-)  (cytosol)
   Genes: HMEHKHHG_04610
   Rhea 25209

41. UDP-3-O-(3-hydroxymyristoyl)glucosamine acyltransferase (__Ecoli_panGEMs__U23GAAT)
   (R)-3-Hydroxytetradecanoyl-[acyl-carrier protein] + UDP-3-O-[(3R)-3-hydroxytetradecanoyl]-alpha-D-glucosamine(1-) => Acyl carrier protein + UDP-2,3-bis(3-hydroxytetradecanoyl)glucosamine + hydron  (cytosol)
   Genes: HMEHKHHG_04529

42. UDP-sugar hydrolase (__Ecoli_panGEMs__USHD)
   UDP-2,3-bis(3-hydroxytetradecanoyl)glucosamine + H2O => 2 hydron + lipid X(2-) + uridine 5'-monophosphate(2-)  (cytosol)
   Genes: HMEHKHHG_04118

43. Lipid A disaccaride synthase (__Ecoli_panGEMs__LPADSS)
   UDP-2,3-bis(3-hydroxytetradecanoyl)glucosamine + lipid X(2-) => hydron + 2,3,2',3'-tetrakis(3-hydroxytetradecanoyl)-alpha-D-glucosaminyl-1,6-beta-D-glucosamine 1-phosphate(2-) + UDP(3-)  (cytosol)
   Genes: HMEHKHHG_04526

44. Tetraacyldisaccharide 4'kinase (TDSK), EC 2.7.1.130
   ATP(4-) + 2,3,2',3'-tetrakis(3-hydroxytetradecanoyl)-alpha-D-glucosaminyl-1,6-beta-D-glucosamine 1-phosphate(2-) => ADP(3-) + hydron + lipid IVA(4-)  (cytosol)
   Genes: HMEHKHHG_03647
   Rhea 20700

45. Endotoxin Synthesis (myristoyl transferase) (__Ecoli_panGEMs__EDTXS2)
   KDO(2)-lipid IV(A) with laurate + Myristoyl-ACP (n-C14:0ACP) => Acyl carrier protein + (Kdo)2-lipid A(6-) (E. coli)  (cytosol)
   Genes: HMEHKHHG_02378

46. lipid A transport via ABC system (periplasm) (LIPAabcpp)
   ATP(4-) [cytosol] + H2O [cytosol] + (Kdo)2-lipid A(6-) (E. coli) [cytosol] => ADP(3-) [cytosol] + hydron [cytosol] + (Kdo)2-lipid A(6-) (E. coli) [periplasm] + phosphate [cytosol]
   Genes: HMEHKHHG_03648

47. Phosphoethanolamine transferase (c-C16:1) (__Ecoli_panGEMs__PETNT161pp)
   Phosphatidylethanolamine (dihexadec-9enoyl, n-C16:1) + (Kdo)2-lipid A(6-) (E. coli) => 1,2-di-palmitoleoyl-2-sn-glycerol + Phosphoethanolamine KDO(2)-lipid (A)  (periplasm)
   Genes: HMEHKHHG_05284

48. Phosphoethanolamine lipid A transport via ABC system (periplasm to extracellular) (__Ecoli_panGEMs__ENLIPAabctex)
   Phosphoethanolamine KDO(2)-lipid (A) [periplasm] + ATP(4-) [cytosol] + H2O [cytosol] => Phosphoethanolamine KDO(2)-lipid (A) [extracellular space] + ADP(3-) [cytosol] + hydron [cytosol] + phosphate [cytosol]
   Genes: HMEHKHHG_04885 and HMEHKHHG_04886 and HMEHKHHG_00658 and HMEHKHHG_00656 and HMEHKHHG_00657 and HMEHKHHG_04651 and HMEHKHHG_03983

49. lipid A transport via ABC system (periplasm to extracellular) (LIPAabctex)
   ATP(4-) [cytosol] + H2O [cytosol] + (Kdo)2-lipid A(6-) (E. coli) [periplasm] => ADP(3-) [cytosol] + hydron [cytosol] + (Kdo)2-lipid A(6-) (E. coli) [extracellular space] + phosphate [cytosol]
   Genes: HMEHKHHG_04885 and HMEHKHHG_04886 and HMEHKHHG_00658 and HMEHKHHG_00656 and HMEHKHHG_00657 and HMEHKHHG_04651 and HMEHKHHG_03983

50. Lipid A:hexadecanoate transferase (n-C16:0) (extracellular membrane) (__Ecoli_panGEMs__LIPAHTex)
   hydron + hexadecanoate + (Kdo)2-lipid A(6-) (E. coli) => Hepta-acylated KDO(2)-lipid (A) + H2O  (extracellular space)
   Genes: HMEHKHHG_04001

51. Phosphoethanolamine transferase (c-C16:1) (__Ecoli_panGEMs__PETNT181pp)
   Phosphatidylethanolamine (dioctadec-11-enoyl, n-C18:1) + (Kdo)2-lipid A(6-) (E. coli) => 1,2-di-[(11Z)-octadecenoyl]glycerol + Phosphoethanolamine KDO(2)-lipid (A)  (periplasm)
   Genes: HMEHKHHG_05284

52. Endotoxin Synthesis (palmitoleoyl ACP) (__Ecoli_panGEMs__EDTXS3)
   Cis-hexadec-9-enoyl-[acyl-carrier protein] (n-C16:1) + (KDO)2-lipid IVA(6-) => Acyl carrier protein + KDO(2)-lipid IV(A) with palmitoleoyl  (cytosol)
   Genes: HMEHKHHG_01733

53. Endotoxin Synthesis (myristoyl transferase) (__Ecoli_panGEMs__EDTXS4)
   KDO(2)-lipid IV(A) with palmitoleoyl + Myristoyl-ACP (n-C14:0ACP) => Acyl carrier protein + Cold adapted KDO(2)-lipid (A)  (cytosol)
   Genes: HMEHKHHG_02378

54. Lipid (cold) A transport via ABC system (periplasm) (__Ecoli_panGEMs__LIPACabcpp)
   Cold adapted KDO(2)-lipid (A) [cytosol] + ATP(4-) [cytosol] + H2O [cytosol] => Cold adapted KDO(2)-lipid (A) [periplasm] + ADP(3-) [cytosol] + hydron [cytosol] + phosphate [cytosol]
   Genes: HMEHKHHG_03648

55. Cold lipid A transport via ABC system (periplasm to extracellular) (__Ecoli_panGEMs__CLIPAabctex)
   Cold adapted KDO(2)-lipid (A) [periplasm] + ATP(4-) [cytosol] + H2O [cytosol] => Cold adapted KDO(2)-lipid (A) [extracellular space] + ADP(3-) [cytosol] + hydron [cytosol] + phosphate [cytosol]
   Genes: HMEHKHHG_04885 and HMEHKHHG_04886 and HMEHKHHG_00658 and HMEHKHHG_00656 and HMEHKHHG_00657 and HMEHKHHG_04651 and HMEHKHHG_03983

56. enterobacterial common antigen transferase (flippase, cytoplasm to periplasm) (ECAtpp)
   alpha-D-FucNAc4-(1->4)-beta-D-ManNAcA-(1->4)-D-GlcNAc-undecaprenyl diphosphate(3-) [cytosol] => alpha-D-FucNAc4-(1->4)-beta-D-ManNAcA-(1->4)-D-GlcNAc-undecaprenyl diphosphate(3-) [periplasm]
   Genes: HMEHKHHG_00158

57. Enterobacterial common antigen polymerase (periplasm) (__Ecoli_panGEMs__ECAP1pp)
   2 alpha-D-FucNAc4-(1->4)-beta-D-ManNAcA-(1->4)-D-GlcNAc-undecaprenyl diphosphate(3-) => (enterobacterial common antigen)x2 undecaprenyl-diphosphate + hydron + ditrans,polycis-undecaprenyl diphosphate(3-)  (periplasm)
   Genes: HMEHKHHG_00151 and HMEHKHHG_00160

58. Enterobacterial common antigen polymerase (periplasm) (__Ecoli_panGEMs__ECAP2pp)
   (enterobacterial common antigen)x2 undecaprenyl-diphosphate + alpha-D-FucNAc4-(1->4)-beta-D-ManNAcA-(1->4)-D-GlcNAc-undecaprenyl diphosphate(3-) => (enterobacterial common antigen)x3 undecaprenyl-diphosphate + hydron + ditrans,polycis-undecaprenyl diphosphate(3-)  (periplasm)
   Genes: HMEHKHHG_00151 and HMEHKHHG_00160

59. Enterobacterial common antigen polymerase (periplasm) (__Ecoli_panGEMs__ECAP3pp)
   (enterobacterial common antigen)x3 undecaprenyl-diphosphate + alpha-D-FucNAc4-(1->4)-beta-D-ManNAcA-(1->4)-D-GlcNAc-undecaprenyl diphosphate(3-) => (enterobacterial common antigen)x4 undecaprenyl-diphosphate + hydron + ditrans,polycis-undecaprenyl diphosphate(3-)  (periplasm)
   Genes: HMEHKHHG_00151 and HMEHKHHG_00160

60. UDP-glucuronate C-4'' decarboxylase (UDPGDC), EC 1.1.1.305
   NAD(1-) + UDP-alpha-D-glucuronate(3-) => CO2 + NADH(2-) + UDP-beta-L-threo-pentopyranos-4-ulose(2-)  (cytosol)
   Genes: HMEHKHHG_01843
   Rhea 24702

61. UDP-4''-ketopentose:UDP-4-amino-4-deoxy-L-arabinose aminotransferase (UDPKAAT), EC 2.6.1.87
   L-glutamate(1-) + UDP-beta-L-threo-pentopyranos-4-ulose(2-) <=> 2-oxoglutarate(2-) + UDP-4-amino-4-deoxy-beta-L-arabinopyranose(1-)  (cytosol)
   Genes: HMEHKHHG_01845
   Rhea 24710

62. UDP-L-Ara4N formyltransferase (ULA4NFT), EC 2.1.2.13
   (6R)-10-formyltetrahydrofolate(2-) + UDP-4-amino-4-deoxy-beta-L-arabinopyranose(1-) => hydron + (6S)-5,6,7,8-tetrahydrofolate(2-) + UDP-4-deoxy-4-formamido-beta-L-arabinopyranose(2-)  (cytosol)
   Genes: HMEHKHHG_01843
   Rhea 24706

63. KDO(2)-lipid IV A transport via ABC system (periplasm to extracellular) (K2L4Aabctex)
   ATP(4-) [cytosol] + H2O [cytosol] + (KDO)2-lipid IVA(6-) [periplasm] => ADP(3-) [cytosol] + hydron [cytosol] + (KDO)2-lipid IVA(6-) [extracellular space] + phosphate [cytosol]
   Genes: HMEHKHHG_04885 and HMEHKHHG_04886 and HMEHKHHG_00658 and HMEHKHHG_00656 and HMEHKHHG_00657 and HMEHKHHG_04651 and HMEHKHHG_03983

64. 3-hydroxybenzoyl-CoA thioesterase (3HBZCT)
   3-hydroxybenzoyl-CoA(4-) + H2O => 3-hydroxybenzoic acid + coenzyme A(4-)  (cytosol)
   Genes: HMEHKHHG_04027

65. Rhamanosyl-N-acetylglucosamyl-undecaprenyl diphosphate O-acetyltransferase (LPS O16 antigen biosynthesis) (__Ecoli_panGEMs__O16AT)
   Rhamanosyl-N-acetylglucosamyl-undecaprenyl diphosphate + acetyl-CoA(4-) => O-acetyl-rhamanosyl-N-acetylglucosamyl-undecaprenyl diphosphate + coenzyme A(4-)  (cytosol)
   Genes: GAP

66. Glucosyltransferase I (LPS O16 antigen biosynthesis) (__Ecoli_panGEMs__O16GLCT1)
   O-acetyl-rhamanosyl-N-acetylglucosamyl-undecaprenyl diphosphate + UDP-alpha-D-glucose(2-) => Glucosyl-O-acetyl-rhamanosyl-N-acetylglucosamyl-undecaprenyl diphosphate + hydron + UDP(3-)  (cytosol)
   Genes: GAP

67. Galactofuranosyltransferase (LPS O16 antigen biosynthesis) (__Ecoli_panGEMs__O16GALFT)
   Glucosyl-O-acetyl-rhamanosyl-N-acetylglucosamyl-undecaprenyl diphosphate + UDP-alpha-D-galactofuranose(2-) => Galactofuranosyl-glucosyl-O-acetyl-rhamanosyl-N-acetylglucosamyl-undecaprenyl diphosphate + hydron + UDP(3-)  (cytosol)
   Genes: GAP

68. Glucosyltransferase II (LPS O16 antigen biosynthesis) (__Ecoli_panGEMs__O16GLCT2)
   Galactofuranosyl-glucosyl-O-acetyl-rhamanosyl-N-acetylglucosamyl-undecaprenyl diphosphate + UDP-alpha-D-glucose(2-) => O16 antigen undecaprenyl diphosphate + hydron + UDP(3-)  (cytosol)

69. O16 antigen (flippase, cytoplasm to periplasm) (__Ecoli_panGEMs__O16AUNDtpp)
   O16 antigen undecaprenyl diphosphate [cytosol] => O16 antigen undecaprenyl diphosphate [periplasm]
   Genes: GAP

70. O16 antigen polymerase (periplasm) (__Ecoli_panGEMs__O16AP2pp)
   (O16 antigen)x2 undecaprenyl diphosphate + O16 antigen undecaprenyl diphosphate => (O16 antigen)x3 undecaprenyl diphosphate + hydron + ditrans,polycis-undecaprenyl diphosphate(3-)  (periplasm)
   Genes: GAP

71. O16 antigen polymerase (periplasm) (__Ecoli_panGEMs__O16AP3pp)
   (O16 antigen)x3 undecaprenyl diphosphate + O16 antigen undecaprenyl diphosphate => (O16 antigen)x4 undecaprenyl diphosphate + hydron + ditrans,polycis-undecaprenyl diphosphate(3-)  (periplasm)
   Genes: GAP

72. O16 antigen polymerase (periplasm) (__Ecoli_panGEMs__O16AP1pp)
   2 O16 antigen undecaprenyl diphosphate => (O16 antigen)x2 undecaprenyl diphosphate + hydron + ditrans,polycis-undecaprenyl diphosphate(3-)  (periplasm)
   Genes: GAP

Genes: HMEHKHHG_00001, HMEHKHHG_04118, HMEHKHHG_04526, HMEHKHHG_03647, HMEHKHHG_03644, HMEHKHHG_03376, HMEHKHHG_02378, HMEHKHHG_01733, HMEHKHHG_04506, HMEHKHHG_04404, HMEHKHHG_05372, HMEHKHHG_00879, HMEHKHHG_03172, HMEHKHHG_00659, HMEHKHHG_04529, HMEHKHHG_04610, HMEHKHHG_03337, HMEHKHHG_04527, HMEHKHHG_04001, HMEHKHHG_05381, HMEHKHHG_03648, HMEHKHHG_00151, HMEHKHHG_00160, HMEHKHHG_01841, HMEHKHHG_00158, HMEHKHHG_01843, HMEHKHHG_01845, HMEHKHHG_01844, HMEHKHHG_01842, HMEHKHHG_01839, HMEHKHHG_01840, HMEHKHHG_05374, HMEHKHHG_05373, HMEHKHHG_05380, HMEHKHHG_05284, HMEHKHHG_04885, HMEHKHHG_04886, HMEHKHHG_00658, HMEHKHHG_00656, HMEHKHHG_00657, HMEHKHHG_04651, HMEHKHHG_03983, HMEHKHHG_01918, HMEHKHHG_04027, GAP, HMEHKHHG_05382